Starch and sucrose metabolism in Streptococcus mutans B04Sm5
Subsystem of 1225197.5 (emmamglass/PATHGENN), a genome-scale metabolic model of Streptococcus mutans B04Sm5. It holds 15 reactions and 18 genes.
The model file names no subsystems; reactions are grouped by the subsystem or pathway that their identifiers have in BiGG, VMH, KEGG or MetaCyc, so a group may be only a fragment of its pathway.
Identifiers like smj:SMULJ23_1786 are KEGG genes, often of other species, which seem to stand in for this genome's matching genes.

1. rxn11965 (rxn11965_c), EC 2.7.1.69
   TRHL + Protein N-pros-phosphohistidine <-> Trehalose 6-phosphate + Protein histidine  (cytosol)
   Genes: smj:SMULJ23_1786

2. Alpha,Alpha-Trehalose-6-Phosphate Phosphoglucohydrolase (rxn15073_c), EC 3.2.1.122
   H2O + Trehalose 6-phosphate <-> ALPHA-D-GLUCOSE + 6-O-phosphonato-alpha-D-glucopyranose  (cytosol)
   Genes: smu:SMU_2037

3. R06088 (rxn28256_c), EC 3.2.1.20, 3.2.1.26, 3.2.1.48
   H2O + Sucrose <-> FRUCTOSE + ALPHA-D-GLUCOSE  (cytosol)
   Genes: smu:SMU_1843 or laci:CW733_16145

4. Isomaltose 6-alpha-D-glucanohydrolase (rxn15233_c), EC 3.2.1.10
   Brachiose + H2O <-> beta-D-Glucose + ALPHA-D-GLUCOSE  (cytosol)
   Genes: cbe:Cbei_0735

5. Cellobiose Glucohydrolase (rxn33580_c), EC 3.2.1.21
   CELB + H2O <-> 2 beta-D-Glucose  (cytosol)
   Genes: noa:BKM31_32915

6. maltose glucohydrolase (rxn32595_c), EC 3.2.1.20
   H2O + Maltose <-> 2 ALPHA-D-GLUCOSE  (cytosol)
   Genes: laci:CW733_16145

7. Hexokinase (rxn38344_c), EC 2.7.1.1, 2.7.1.4
   ATP + FRUCTOSE <-> ADP + H+ + 6-O-phosphonato-beta-D-fructofuranose  (cytosol)
   Genes: smc:SmuNN2025_0297

8. Protein-N(pai)-phosphohistidine:sugar N(pai)-phosphotransferase (rxn15449_c), EC 2.7.1.69
   Maltose + Protein N-pros-phosphohistidine <-> maltose-6-phosphate + Protein histidine  (cytosol)
   Genes: smc:SmuNN2025_1792

9. R06212 (rxn15604_c), EC 2.7.1.69
   Sucrose + Protein N-pros-phosphohistidine <-> 6-Phosphosucrose + Protein histidine  (cytosol)
   Genes: smc:SmuNN2025_0296 or cpat:CLPA_c29830

10. Beta-Fructofuranosidase (rxn30018_c), EC 3.2.1.26
   H2O + 6-Phosphosucrose <-> D-Fructose + D-glucose-6-phosphate  (cytosol)
   Genes: smu:SMU_1843

11. Sucrose:Phosphate Alpha-D-Glucosyltransferase (rxn00577_c), EC 2.4.1.7
   Phosphate + Sucrose <-> D-Fructose + Glucose-1-phosphate  (cytosol)
   Genes: smj:SMULJ23_1131

12. 1,4-alpha-D-Glucan:orthophosphate alpha-D-glucosyltransferase (rxn31426_c), EC 2.4.1.1
   Glucose-1-phosphate + Amylose <-> Starch + Phosphate  (cytosol)
   Genes: smc:SmuNN2025_0545 or smj:SMULJ23_0585 or smut:SMUGS5_07040 or smc:SmuNN2025_0565

13. Adenosine Diphosphate Glucose Pyrophosphorylase (rxn19776_c), EC 2.7.7.27
   ATP + Glucose-1-phosphate -> ADPglucose + PPi  (cytosol)
   Genes: smc:SmuNN2025_0567 or smut:SMUGS5_06925

14. beta-D-Glucose 1-phosphate 1,6-phosphomutase (rxn01967_c), EC 5.4.2.6
   beta-D-Glucose 1-phosphate <-> beta-D-Glucose 6-phosphate  (cytosol)
   Genes: ste:STER_0426

15. D-Glucoside glucohydrolase (rxn06403_c), EC 3.2.1.21
   D-Glucoside + H2O <-> ROH + D-Glucose  (cytosol)
   Genes: noa:BKM31_32915

Genes: smc:SmuNN2025_0545, smj:SMULJ23_0585, smut:SMUGS5_07040, smc:SmuNN2025_0565, smj:SMULJ23_1786, smc:SmuNN2025_1792, smc:SmuNN2025_0296, cpat:CLPA_c29830, smu:SMU_1843, laci:CW733_16145, cbe:Cbei_0735, smc:SmuNN2025_0567, smut:SMUGS5_06925, smc:SmuNN2025_0297, smu:SMU_2037, smj:SMULJ23_1131, ste:STER_0426, noa:BKM31_32915